Pseudomonas_aeruginosa_BLD14_SEED_model (liaochen1988/Source_code_for_Pseudomonas_Metabolomics_Paper): Valine, leucine and isoleucine degradation
Organism: Pseudomonas aeruginosa
22 reactions and 33 genes.
The model file names no subsystems; reactions are grouped by the subsystem or pathway that their identifiers have in BiGG, VMH, KEGG or MetaCyc, so a group may be only a fragment of its pathway.

1. (2S,3S)-3-hydroxy-2-methylbutanoyl-CoA:NAD+ oxidoreductase, EC 1.1.1.178, 1.1.1.35
   NAD + 2-methyl-3-hydroxy-butyryl-CoA <-> NADH + H+ + 2-Methylacetoacetyl-CoA  (cytosol_0)
   Genes: ((fig|287.6640.peg.2974 or fig|287.6640.peg.4106 or fig|287.6640.peg.6182 or fig|287.6640.peg.2132 or fig|287.6640.peg.3993) and unknown gene) or (fig|287.6640.peg.2132 or fig|287.6640.peg.2974 or fig|287.6640.peg.4106 or fig|287.6640.peg.6182 or fig|287.6640.peg.3993)

2. acetyl CoA propanoyl CoA 2 C acetyltransferase, EC 2.3.1.16, 2.3.1.9
   Acetyl-CoA + Propionyl-CoA <-> CoA + 2-Methylacetoacetyl-CoA  (cytosol_0)
   Genes: fig|287.6640.peg.1120 or fig|287.6640.peg.2133 or fig|287.6640.peg.3994 or fig|287.6640.peg.1634 or fig|287.6640.peg.2975 or fig|287.6640.peg.5689

3. 2 methylpropanoyl CoA enzyme N6 dihydrolipoyllysine S 2 methylpropanoyltransferase, EC 2.3.1.168
   Dihydrolipoamide + Isobutyryl-CoA <-> CoA + S-(2-Methylpropionyl)-dihydrolipoamide  (cytosol_0)
   Genes: fig|287.6640.peg.3301 or fig|287.6640.peg.1673

4. rxn07431, EC 1.2.4.4
   Lipoamide + 2-Methyl-1-hydroxypropyl-TPP <-> TPP + S-(2-Methylpropionyl)-dihydrolipoamide  (cytosol_0)
   Genes: (fig|287.6640.peg.1671 or fig|287.6640.peg.3303) and (fig|287.6640.peg.3302 or fig|287.6640.peg.1672)

5. rxn07434, EC 1.2.4.4
   TPP + H+ + 3MOP -> CO2 + 2-Methyl-1-hydroxybutyl-TPP  (cytosol_0)
   Genes: (fig|287.6640.peg.1672 or fig|287.6640.peg.3302) and (fig|287.6640.peg.3303 or fig|287.6640.peg.1671)

6. rxn07435, EC 1.2.4.4
   Lipoamide + 2-Methyl-1-hydroxybutyl-TPP <-> TPP + S-(2-Methylbutanoyl)-dihydrolipoamide-E  (cytosol_0)
   Genes: (fig|287.6640.peg.3302 or fig|287.6640.peg.1672) and (fig|287.6640.peg.1671 or fig|287.6640.peg.3303)

7. rxn07433, EC 1.2.4.4
   Lipoamide + 3-Methyl-1-hydroxybutyl-TPP <-> TPP + S-(3-Methylbutanoyl)-dihydrolipoamide-E  (cytosol_0)
   Genes: (fig|287.6640.peg.1672 or fig|287.6640.peg.3302) and (fig|287.6640.peg.1671 or fig|287.6640.peg.3303)

8. rxn07430, EC 1.2.4.4
   TPP + H+ + 3-Methyl-2-oxobutanoate -> CO2 + 2-Methyl-1-hydroxypropyl-TPP  (cytosol_0)
   Genes: (fig|287.6640.peg.3302 or fig|287.6640.peg.1672) and (fig|287.6640.peg.3303 or fig|287.6640.peg.1671)

9. rxn07432, EC 1.2.4.4
   TPP + H+ + 4MOP -> CO2 + 3-Methyl-1-hydroxybutyl-TPP  (cytosol_0)
   Genes: (fig|287.6640.peg.1672 or fig|287.6640.peg.3302) and (fig|287.6640.peg.1671 or fig|287.6640.peg.3303)

10. 3 methylbutanoyl CoA enzyme N6 dihydrolipoyllysine S 3 methylbutanoyltransferase, EC 2.3.1.168
   Dihydrolipoamide + Isovaleryl-CoA <-> CoA + S-(3-Methylbutanoyl)-dihydrolipoamide-E  (cytosol_0)
   Genes: fig|287.6640.peg.3301 or fig|287.6640.peg.1673

11. S 2 methylbutanoyl CoA enzyme N6 dihydrolipoyllysine S 2 methylbutanoyltransferase, EC 2.3.1.168
   Dihydrolipoamide + 2-Methylbutyryl-CoA <-> CoA + S-(2-Methylbutanoyl)-dihydrolipoamide-E  (cytosol_0)
   Genes: fig|287.6640.peg.3301 or fig|287.6640.peg.1673

12. S 3 Hydroxy 3 methylglutaryl CoA hydro lyase trans 3 methylglutaconyl CoA forming, EC 4.2.1.18
   HMG-CoA <-> H2O + 3-Methylglutaconyl-CoA  (cytosol_0)
   Genes: fig|287.6640.peg.3602 or fig|287.6640.peg.3602

13. 3-Methylcrotonoyl-CoA:carbon-dioxide ligase (ADP-forming), EC 6.4.1.4
   ATP + H2CO3 + Dimethylacryloyl-CoA <-> ADP + Phosphate + H+ + 3-Methylglutaconyl-CoA  (cytosol_0)
   Genes: fig|287.6640.peg.3603 or (fig|287.6640.peg.3601 and unknown gene)

14. L-Isoleucine:2-oxoglutarate aminotransferase, EC 2.6.1.42
   2-Oxoglutarate + L-Isoleucine <-> L-Glutamate + 3MOP  (cytosol_0)
   Genes: fig|287.6640.peg.5928

15. L-Valine:2-oxoglutarate aminotransferase, EC 2.6.1.42, 2.6.1.6
   2-Oxoglutarate + L-Valine <-> L-Glutamate + 3-Methyl-2-oxobutanoate  (cytosol_0)
   Genes: fig|287.6640.peg.5928

16. L-Leucine:2-oxoglutarate aminotransferase, EC 2.6.1.42, 2.6.1.6, 2.6.1.67
   2-Oxoglutarate + L-Leucine <-> L-Glutamate + 4MOP  (cytosol_0)
   Genes: fig|287.6640.peg.5928

17. (S)-3-Hydroxyisobutyryl-CoA hydro-lyase, EC 4.2.1.17
   H2O + Methacrylyl-CoA <-> (S)-3-Hydroxyisobutyryl-CoA  (cytosol_0)
   Genes: fig|287.6640.peg.2132 or fig|287.6640.peg.6182 or fig|287.6640.peg.2533 or fig|287.6640.peg.4745 or fig|287.6640.peg.1662 or fig|287.6640.peg.5199 or fig|287.6640.peg.3993 or fig|287.6640.peg.2315

18. (S)-3-Hydroxyisobutyryl-CoA hydrolase, EC 3.1.2.4
   H2O + (S)-3-Hydroxyisobutyryl-CoA -> CoA + H+ + 3-Hydroxyisobutyrate  (cytosol_0)
   Genes: fig|287.6640.peg.5028 or fig|287.6640.peg.5028

19. (2S,3S)-3-Hydroxy-2-methylbutanoyl-CoA hydro-liase, EC 4.2.1.17
   2-methyl-3-hydroxy-butyryl-CoA <-> H2O + Tiglyl-CoA  (cytosol_0)
   Genes: fig|287.6640.peg.2533 or fig|287.6640.peg.6182 or fig|287.6640.peg.2132 or fig|287.6640.peg.3993 or fig|287.6640.peg.2315 or fig|287.6640.peg.5199 or fig|287.6640.peg.1662 or fig|287.6640.peg.4745

20. 3-Methylbutanoyl-CoA:(acceptor) 2,3-oxidoreductase, EC 1.3.8.4, 1.3.99.10, 1.3.99.3
   FADH2 + Dimethylacryloyl-CoA -> FAD + H+ + Isovaleryl-CoA  (cytosol_0)
   Genes: fig|287.6640.peg.3600

21. L-Alanine:3-oxopropanoate aminotransferase, EC 2.6.1.18
   L-Alanine + 3-Oxo-2-methylpropanoate <-> Pyruvate + L-3-Amino-isobutyrate  (cytosol_0)
   Genes: fig|287.6640.peg.6341 or fig|287.6640.peg.345 or fig|287.6640.peg.146 or fig|287.6640.peg.244

22. (2S)-alpha-Leucine 2,3-aminomutase, EC 5.4.3.7
   L-Leucine <-> L-beta-Leucine  (cytosol_0)
   Genes: fig|287.6640.peg.789